A KEGG organism pathway
Organism: Zalophus californianus (California sea lion) (Eukaryotes > Animals > Mammals > Carnivora) (part 10 of 15)
Derived from the reference map by orthology, which does not show that the pathway is active here.

Further reactions
- 1-Phosphatidyl-1D-myo-inositol 4-phosphate <=> 1-Phosphatidyl-D-myo-inositol 4,5-bisphosphate. 1-Phosphatidyl-D-myo-inositol 4,5-bisphosphate + H2O <=> 1-Phosphatidyl-1D-myo-inositol 4-phosphate + Orthophosphate (R04404, EC 3.1.3.36). Catalysed by inositol polyphosphate 5-phosphatase INPP5B/F: OCRL (113930758), INPP5B (113937563); inositol polyphosphate 5-phosphatase INPP5E: INPP5E (113934590); synaptojanin: SYNJ1 (113917051), SYNJ2 (113926656).
- 1-Phosphatidyl-1D-myo-inositol 4-phosphate <=> 1-Phosphatidyl-1D-myo-inositol 3,4-bisphosphate. ATP + 1-Phosphatidyl-1D-myo-inositol 4-phosphate <=> ADP + 1-Phosphatidyl-1D-myo-inositol 3,4-bisphosphate (R05795, EC 2.7.1.154). Catalysed by phosphatidylinositol-4-phosphate 3-kinase: PIK3C2A, PIK3C2G, PIK3C2B.
- 1-Phosphatidyl-1D-myo-inositol 3,4-bisphosphate <=> 1-Phosphatidyl-1D-myo-inositol 3-phosphate. 1-Phosphatidyl-1D-myo-inositol 3,4-bisphosphate + H2O <=> 1-Phosphatidyl-1D-myo-inositol 3-phosphate + Orthophosphate (R07299, EC 3.1.3.66). Catalysed by inositol polyphosphate-4-phosphatase: INPP4B, INPP4A.
- (GlcN)1 (Ino-P)1 <=> 6-(alpha-D-glucosaminyl)-1D-myo-inositol. G00144 + H2O <=> 6-(alpha-D-glucosaminyl)-1D-myo-inositol + Phosphatidate (R06623, EC 3.1.4.50). Catalysed by glycosylphosphatidylinositol phospholipase D: GPLD1 (113926556).
- (GlcN)1 (Ino(acyl)-P)1 (Man)3 (EtN)1 (P)1 <=> (GlcN)1 (Ino(acyl)-P)1 (Man)4 (EtN)1 (P)1. Dolichyl phosphate D-mannose + G00149 <=> Dolichyl phosphate + G00140 (R07129, EC 2.4.1.-). Catalysed by GPI mannosyltransferase 4: PIGZ (113918671).
- (GlcN)1 (Ino(acyl)-P)1 (Man)4 (EtN)1 (P)1 <=> (GlcN)1 (Ino(acyl)-P)1 (Man)4 (EtN)2 (P)2. Phosphatidylethanolamine + G00140 <=> 1,2-Diacyl-sn-glycerol + G00141 (R05923, EC 2.7.-.-). Catalysed by GPI ethanolamine phosphate transferase 2/3 subunit F: 113910309, PIGF; GPI ethanolamine phosphate transferase 3 subunit O: PIGO.
- (GlcN)1 (Ino(acyl)-P)1 (Man)4 (EtN)2 (P)2 <=> (GlcN)1 (Ino(acyl)-P)1 (Man)4 (EtN)3 (P)3. Phosphatidylethanolamine + G00141 <=> 1,2-Diacyl-sn-glycerol + G00151 (R05924, EC 2.7.-.-). Catalysed by GPI ethanolamine phosphate transferase 2/3 subunit F: 113910309, PIGF; ethanolamine phosphate transferase 2 subunit G: PIGG.
- Menaquinone <=> Menaquinol. Menaquinone + H+ + NADH <=> Menaquinol + NAD+ (R02964, EC 1.6.5.2). Catalysed by NAD(P)H dehydrogenase (quinone): NQO1 (113936428).
- 2-Polyprenyl-6-methoxyphenol <=> 2-Polyprenyl-6-methoxy-1,4-benzoquinone. 2-Polyprenyl-6-methoxyphenol + Oxygen <=> 2-Polyprenyl-6-methoxy-1,4-benzoquinone + H2O (R08773, EC 1.14.13.-). Catalysed by 4-hydroxy-3-polyprenylbenzoate 5-hydroxylase / 2-methoxy-6-polyprenylphenol 4-hydroxylase: COQ6.
- 2-Polyprenyl-6-methoxy-1,4-benzoquinone <=> 2-Polyprenyl-3-methyl-6-methoxy-1,4-benzoquinone. 2-Polyprenyl-6-methoxy-1,4-benzoquinone + S-Adenosyl-L-methionine <=> 2-Polyprenyl-3-methyl-6-methoxy-1,4-benzoquinone + S-Adenosyl-L-homocysteine (R08774). Catalysed by 2-methoxy-6-polyprenyl-1,4-benzoquinol methylase: COQ5.
- 2-Polyprenyl-3-methyl-6-methoxy-1,4-benzoquinone <=> 2-Polyprenyl-3-methyl-5-hydroxy-6-methoxy-1,4-benzoquinone. 2-Polyprenyl-3-methyl-6-methoxy-1,4-benzoquinone + Reduced acceptor + Oxygen <=> 2-Polyprenyl-3-methyl-5-hydroxy-6-methoxy-1,4-benzoquinone + Acceptor + H2O (R08775, EC 1.14.13.-). Catalysed by 3-demethoxyubiquinol 3-hydroxylase: 113925306, COQ7.
- L-Homocysteine <=> L-Methionine. S-Methyl-L-methionine + L-Homocysteine <=> 2 L-Methionine (R11063, EC 2.1.1.10). Catalysed by homocysteine S-methyltransferase: 113929935.
- UDP-glucose <=> D-Glucose 1-phosphate. UDP-glucose + H2O <=> UMP + D-Glucose 1-phosphate (R00287, EC 3.6.1.9). Catalysed by ectonucleotide pyrophosphatase/phosphodiesterase family member 1/3: ENPP3, ENPP1.
- Sucrose <=> D-Glucose + D-Fructose. Sucrose + H2O <=> D-Fructose + D-Glucose (R00801, EC 3.2.1.10, 3.2.1.20, 3.2.1.48). Catalysed by sucrase-isomaltase: SI; maltase-glucoamylase: MGAM2, MGAM; lysosomal alpha-glucosidase: GAA (113939457); neutral alpha-glucosidase C: GANC (113909443).
- D-Glucose 1-phosphate <=> alpha-D-Glucose 1,6-bisphosphate. 3-Phospho-D-glyceroyl phosphate + D-Glucose 1-phosphate <=> 3-Phospho-D-glycerate + alpha-D-Glucose 1,6-bisphosphate (R01660, EC 2.7.1.106). Catalysed by glucose-1,6-bisphosphate synthase: PGM2L1 (113913781).
- alpha,alpha-Trehalose <=> D-Glucose. alpha,alpha-Trehalose + H2O <=> 2 D-Glucose (R00010, EC 3.2.1.28). Catalysed by alpha,alpha-trehalase: TREH (113913737).
- Cellobiose <=> D-Glucose. Cellobiose + H2O <=> 2 D-Glucose (R00306, EC 3.2.1.21). Catalysed by beta-glucosidase: 113925612.
- Cellodextrin <=> Cellobiose. Cellodextrin + (n-2) H2O <=> (n-2) D-Glucose + Cellobiose (R02887, EC 3.2.1.21). Catalysed by beta-glucosidase: 113925612.
- beta-D-Glucoside <=> D-Glucose. beta-D-Glucoside + H2O <=> D-Glucose + ROH (R03527, EC 3.2.1.21). Catalysed by beta-glucosidase: 113925612.
- UDP-glucuronate <=> D-Glucuronate. UDP-glucuronate + H2O <=> UDP + D-Glucuronate (R08615, EC 2.4.1.17). Catalysed by glucuronosyltransferase: 113919635, 113920854, UGT2B4, 113925968.
- D-Glucuronolactone <=> D-Glucarate. D-Glucuronolactone + NAD+ + 2 H2O <=> D-Glucarate + NADH + H+ (R02957, EC 1.2.1.3). Catalysed by aldehyde dehydrogenase (NAD+): ALDH2, 113917624, 113922238, ALDH1B1, ALDH16A1, ALDH3A2, 118356251, 118356790, 118357261; aldehyde dehydrogenase family 9 member A1: ALDH9A1; aldehyde dehydrogenase family 7 member A1: ALDH7A1.
- L-Arabitol <=> L-Arabinose. L-Arabitol + NAD+ <=> L-Arabinose + NADH + H+ (R01758, EC 1.1.1.21). Catalysed by aldehyde reductase: AKR1B1 (113911715), 113916270.
- L-Arabitol <=> L-Arabinose. L-Arabitol + NADP+ <=> L-Arabinose + NADPH + H+ (R01759, EC 1.1.1.21). Catalysed by aldehyde reductase: AKR1B1, 113916270.
- (GlcNAc)3 (Man)3 (Asn)1 <=> (GlcNAc)3 (LFuc)1 (Man)3 (Asn)1. GDP-L-fucose + G00014 <=> GDP + G10770 (R09319, EC 2.4.1.68). Catalysed by glycoprotein 6-alpha-L-fucosyltransferase: FUT8.
- (Gal)1 (GlcNAc)3 (LFuc)1 (Man)3 (Asn)1 <=> (Gal)1 (GlcNAc)2 (LFuc)1 (Man)3 (Asn)1. G13057 + H2O <=> N-Acetyl-D-glucosamine + G13058 (R09323, EC 3.2.1.52). Catalysed by hexosaminidase: HEXD (113939543).
- Indole-3-acetaldehyde <=> Indole-3-acetate. Indole-3-acetaldehyde + NAD+ + H2O <=> Indole-3-acetate + NADH + H+ (R02678, EC 1.2.1.3). Catalysed by aldehyde dehydrogenase (NAD+): ALDH2, 113917624, 113922238, ALDH1B1, ALDH16A1, ALDH3A2, 118356251, 118356790, 118357261; aldehyde dehydrogenase family 9 member A1: ALDH9A1; aldehyde dehydrogenase family 7 member A1: ALDH7A1.
- L-Tryptophan <=> Indolepyruvate. L-Tryptophan + H2O + Oxygen <=> Indolepyruvate + Ammonia + Hydrogen peroxide (R00677, EC 1.4.3.2). Catalysed by L-amino-acid oxidase: 113914518, IL4I1.
- 3,4-Dihydroxyphenylacetaldehyde <=> 3,4-Dihydroxyphenylacetate. 3,4-Dihydroxyphenylacetaldehyde + NAD+ + H2O <=> 3,4-Dihydroxyphenylacetate + NADH + H+ (R03300, EC 1.2.1.5). Catalysed by aldehyde dehydrogenase (NAD(P)+): ALDH3B1, ALDH3B2, ALDH3A1.
- 3,4-Dihydroxyphenylacetaldehyde <=> 3,4-Dihydroxyphenylacetate. 3,4-Dihydroxyphenylacetaldehyde + NADP+ + H2O <=> 3,4-Dihydroxyphenylacetate + NADPH + H+ (R03302, EC 1.2.1.5). Catalysed by aldehyde dehydrogenase (NAD(P)+): ALDH3B1, ALDH3B2, ALDH3A1.
- L-Formylkynurenine <=> Formylanthranilate. L-Formylkynurenine + H2O <=> Formylanthranilate + L-Alanine (R03936, EC 3.7.1.3). Catalysed by kynureninase: KYNU.
- Formylanthranilate <=> Anthranilate. Formylanthranilate + H2O <=> Formate + Anthranilate (R00988, EC 3.5.1.9). Catalysed by arylformamidase: AFMID.
- Anthranilate <=> L-Kynurenine. L-Kynurenine + H2O <=> Anthranilate + L-Alanine (R00987, EC 3.7.1.3). Catalysed by kynureninase: KYNU.
- L-Kynurenine <=> 4-(2-Aminophenyl)-2,4-dioxobutanoate. L-Kynurenine + 2-Oxoglutarate <=> 4-(2-Aminophenyl)-2,4-dioxobutanoate + L-Glutamate (R01956, EC 2.6.1.7). Catalysed by kynurenine---oxoglutarate transaminase / cysteine-S-conjugate beta-lyase / glutamine---phenylpyruvate transaminase: KYAT1, KYAT3; kynurenine/2-aminoadipate aminotransferase: AADAT.
- 3-Hydroxyanthranilate <=> Cinnavalininate. 2 3-Hydroxyanthranilate + 4 Oxygen <=> Cinnavalininate + 2 Superoxide + 2 Hydrogen peroxide + 2 H+ (R02670, EC 1.11.1.6). Catalysed by catalase: CAT.
- Nicotinate D-ribonucleotide <=> Nicotinate. Nicotinate D-ribonucleotide + Diphosphate + ADP + Orthophosphate <=> Nicotinate + 5-Phospho-alpha-D-ribose 1-diphosphate + ATP + H2O + H+ (R01724, EC 6.3.4.21). Catalysed by nicotinate phosphoribosyltransferase: NAPRT (113930663).
- Nicotinamide <=> 1-Methylnicotinamide. S-Adenosyl-L-methionine + Nicotinamide + H+ <=> S-Adenosyl-L-homocysteine + 1-Methylnicotinamide (R01269, EC 2.1.1.1). Catalysed by nicotinamide N-methyltransferase: NNMT (113915356).
- 1-Methylnicotinamide <=> N1-Methyl-4-pyridone-5-carboxamide. 1-Methylnicotinamide + Oxygen + H2O <=> N1-Methyl-4-pyridone-5-carboxamide + Hydrogen peroxide + H+ (R04085, EC 1.2.3.1). Catalysed by aldehyde oxidase: AOX1, 113919964, 113920864.
- 1-Methylnicotinamide <=> N1-Methyl-2-pyridone-5-carboxamide. 1-Methylnicotinamide + Oxygen + H2O <=> N1-Methyl-2-pyridone-5-carboxamide + Hydrogen peroxide + H+ (R08408, EC 1.2.3.1). Catalysed by aldehyde oxidase: AOX1, 113919964, 113920864.
- Nicotinate D-ribonucleotide <=> Deamino-NAD+. Deamino-NAD+ + H2O <=> AMP + Nicotinate D-ribonucleotide (R03004, EC 3.6.1.22, 3.6.1.9). Catalysed by ectonucleotide pyrophosphatase/phosphodiesterase family member 1/3: ENPP3, ENPP1; NAD+ diphosphatase: NUDT13 (113921313), NUDT12 (113929938).
- Nicotinate D-ribonucleotide <=> Nicotinate D-ribonucleoside. Nicotinate D-ribonucleotide + H2O <=> Nicotinate D-ribonucleoside + Orthophosphate (R03346, EC 3.1.3.5). Catalysed by 5'-nucleotidase: NT5C1A, 113920054, NT5C2, NT5C1B, NT5DC4, NT5C, NT5M; 5'-nucleotidase: NT5E.
- Nicotinate D-ribonucleoside <=> Nicotinate. Nicotinate D-ribonucleoside + Orthophosphate <=> Nicotinate + alpha-D-Ribose 1-phosphate + H+ (R02295, EC 2.4.2.1). Catalysed by purine-nucleoside phosphorylase: PNP, 113913740, 113934559.
- Nicotinate D-ribonucleotide <=> Nicotinate D-ribonucleoside. Nicotinate D-ribonucleotide + ADP <=> Nicotinate D-ribonucleoside + ATP (R03347, EC 2.7.1.173). Catalysed by nicotinamide/nicotinate riboside kinase: NMRK1 (113935087).
- NAD+ <=> Nicotinamide. NAD+ + H2O <=> Nicotinamide + ADP-ribose (R00102, EC 3.2.2.6). Catalysed by ADP-ribosyl cyclase 1: CD38 (113924284); ADP-ribosyl cyclase 2: BST1 (113924929); NAD(+) hydrolase SARM1: SARM1 (113939401).
- NAD+ <=> NADP+. ATP + NAD+ <=> ADP + NADP+ (R00104, EC 2.7.1.23). Catalysed by NAD+ kinase: NADK2 (113928994), NADK (113934242).
- NAD+ <=> Nicotinamide. NAD+ + Histone N6-acetyl-L-lysine + H2O <=> Nicotinamide + Histone-L-lysine + O-Acetyl-ADP-ribose + H+ (R10633, EC 2.3.1.286). Catalysed by NAD-dependent protein deacetylase sirtuin 1: SIRT1 (113923537); NAD-dependent protein deacetylase sirtuin 2: SIRT2 (113936109); NAD-dependent protein deacetylase sirtuin 3: SIRT3 (113914000); NAD-dependent protein deacetylase/lipoamidase sirtuin 4: SIRT4 (113913301); NAD-dependent protein deacetylase sirtuin 5: SIRT5 (113927579); NAD-dependent protein deacetylase sirtuin 6: SIRT6 (113917007); NAD-dependent protein deacetylase sirtuin 7: SIRT7 (113908208).
- NAD+ <=> Nicotinamide. NAD+ + Protein N6-acetyl-L-lysine + H2O <=> Nicotinamide + Protein lysine + O-Acetyl-ADP-ribose + H+ (R10634, EC 2.3.1.286). Catalysed by NAD-dependent protein deacetylase sirtuin 1: SIRT1; NAD-dependent protein deacetylase sirtuin 2: SIRT2; NAD-dependent protein deacetylase sirtuin 3: SIRT3; NAD-dependent protein deacetylase/lipoamidase sirtuin 4: SIRT4; NAD-dependent protein deacetylase sirtuin 5: SIRT5; NAD-dependent protein deacetylase sirtuin 6: SIRT6; NAD-dependent protein deacetylase sirtuin 7: SIRT7.
- NAD+ <=> NADP+. NADPH + NAD+ + H+ <=> NADP+ + NADH + H+ (R13176, EC 7.1.1.1). Catalysed by proton-translocating NAD(P)+ transhydrogenase: NNT (113928986).
- dGDP <=> dGTP. dGTP + Pyruvate <=> dGDP + Phosphoenolpyruvate (R01858, EC 2.7.1.40). Catalysed by pyruvate kinase: PKM, 113922102, 113934729; pyruvate kinase isozymes R/L: PKLR.
- dGDP <=> dGMP. ATP + dGMP <=> ADP + dGDP (R02090, EC 2.7.4.8). Catalysed by guanylate kinase: GUK1.
- dCDP <=> dCMP. ATP + dCMP <=> ADP + dCDP (R01665, EC 2.7.4.14). Catalysed by UMP-CMP kinase: 113911127, CMPK1; UMP-CMP kinase 2, mitochondrial: CMPK2.
- dCDP <=> dCMP. dCDP + H2O <=> dCMP + Orthophosphate (R01667, EC 3.6.1.12). Catalysed by dCTP diphosphatase: DCTPP1.
- Links Enzyme N6-(lipoyl)lysine + 4-Methyl-2-oxopentanoate and [Dihydrolipoyllysine-residue (2-methylpropanoyl)transferase] S-(3-methylbutanoyl)dihydrolipoyllysine. 4-Methyl-2-oxopentanoate + Enzyme N6-(lipoyl)lysine <=> [Dihydrolipoyllysine-residue (2-methylpropanoyl)transferase] S-(3-methylbutanoyl)dihydrolipoyllysine + CO2 (R01702, EC 1.2.4.4). Catalysed by 2-oxoisovalerate dehydrogenase E1 component subunit alpha: BCKDHA; 2-oxoisovalerate dehydrogenase E1 component subunit beta: BCKDHB.
- L-Arginine <=> N(omega)-Hydroxyarginine. L-Arginine + Oxygen + NADPH + H+ <=> N(omega)-Hydroxyarginine + NADP+ + H2O (R00558, EC 1.14.13.39). Catalysed by nitric-oxide synthase, brain: NOS1 (113913115); nitric-oxide synthase, inducible: NOS2 (113907948); nitric-oxide synthase, endothelial: NOS3 (113911718).
- N(omega)-Hydroxyarginine <=> Nitric oxide. NADPH + 2 N(omega)-Hydroxyarginine + 2 Oxygen + H+ <=> NADP+ + 2 Nitric oxide + 2 L-Citrulline + 2 H2O (R00111, EC 1.14.13.39). Catalysed by nitric-oxide synthase, brain: NOS1; nitric-oxide synthase, inducible: NOS2; nitric-oxide synthase, endothelial: NOS3.
- 4-Guanidinobutanoate <=> 4-Aminobutanoate. L-Arginine + 4-Aminobutanoate <=> L-Ornithine + 4-Guanidinobutanoate (R01989, EC 2.1.4.1). Catalysed by glycine amidinotransferase: GATM.
- 4-Aminobutanoate <=> Homocarnosine. ATP + L-Histidine + 4-Aminobutanoate <=> ADP + Orthophosphate + Homocarnosine (R01991, EC 6.3.2.11). Catalysed by carnosine synthase: CARNS1.
- 4-Aminobutanoate <=> Homocarnosine. Homocarnosine + H2O <=> 4-Aminobutanoate + L-Histidine (R01992, EC 3.4.13.18, 3.4.13.20). Catalysed by beta-Ala-His dipeptidase: CNDP1; cytosolic nonspecific dipeptidase: CNDP2.
- 4-Guanidinobutanoate <=> 4-Aminobutanoate. 4-Guanidinobutanoate + H2O <=> 4-Aminobutanoate + Urea (R01990, EC 3.5.3.7). Catalysed by taurocyamine/4-guanidinobutanoate/3-guanidinopropanoate hydrolase: AGMAT (113937333).
- D-Arginine <=> 5-Guanidino-2-oxopentanoate. D-Arginine + H2O + Oxygen <=> 5-Guanidino-2-oxopentanoate + Ammonia + Hydrogen peroxide (R02923, EC 1.4.3.3). Catalysed by D-amino-acid oxidase: DAO.
- L-Citrulline <=> L-Arginine. 2 L-Arginine + 4 Oxygen + 3 NADPH + 3 H+ <=> 2 Nitric oxide + 2 L-Citrulline + 3 NADP+ + 4 H2O (R00557, EC 1.14.13.39). Catalysed by nitric-oxide synthase, brain: NOS1; nitric-oxide synthase, inducible: NOS2; nitric-oxide synthase, endothelial: NOS3.
- Pyridoxal phosphate <=> Pyridoxamine phosphate. Pyridoxamine phosphate + H2O + Oxygen <=> Pyridoxal phosphate + Ammonia + Hydrogen peroxide (R00277, EC 1.4.3.5). Catalysed by pyridoxamine 5'-phosphate oxidase: PNPO.
- Pyridoxamine phosphate <=> Pyridoxamine. ATP + Pyridoxamine <=> ADP + Pyridoxamine phosphate (R02493, EC 2.7.1.35). Catalysed by pyridoxine kinase: PDXK.
- Pyridoxamine phosphate <=> Pyridoxamine. Pyridoxamine + Orthophosphate <=> Pyridoxamine phosphate + H2O (R02494, EC 3.1.3.74). Catalysed by pyridoxal phosphatase: PDXP; pyridoxal phosphate phosphatase PHOSPHO2: PHOSPHO2.
- D-Gluconic acid <=> D-Glucono-1,5-lactone. D-Glucono-1,5-lactone + H2O <=> D-Gluconic acid (R01519, EC 3.1.1.17). Catalysed by gluconolactonase: 113925406, RGN.
- D-Gluconic acid <=> 6-Phospho-D-gluconate. ATP + D-Gluconic acid <=> ADP + 6-Phospho-D-gluconate (R01737, EC 2.7.1.12). Catalysed by gluconokinase: IDNK (113935144).
- Tryptamine <=> Indole-3-acetaldehyde. Tryptamine + H2O + Oxygen <=> Indole-3-acetaldehyde + Ammonia + Hydrogen peroxide (R02173, EC 1.4.3.22, 1.4.3.4). Catalysed by monoamine oxidase: 113930699, MAOB; diamine oxidase: AOC1 (113910982).
- Pregnenolone <=> 3beta-Hydroxypregn-5-en-20-one sulfate. Pregnenolone + Sulfate <=> 3beta-Hydroxypregn-5-en-20-one sulfate + H2O (R08942, EC 3.1.6.2). Catalysed by steryl-sulfatase: STS.
- Pregnenolone <=> 3beta-Hydroxypregn-5-en-20-one sulfate. Pregnenolone + 3'-Phosphoadenylyl sulfate <=> 3beta-Hydroxypregn-5-en-20-one sulfate + Adenosine 3',5'-bisphosphate (R08978, EC 2.8.2.2). Catalysed by alcohol sulfotransferase: SULT2B1.
- 17alpha-Hydroxyprogesterone <=> Androstenedione. 17alpha-Hydroxyprogesterone + [Reduced NADPH---hemoprotein reductase] + Oxygen <=> Androstenedione + Acetate + [Oxidized NADPH---hemoprotein reductase] + H2O (R08518, EC 1.14.14.32). Catalysed by steroid 17alpha-monooxygenase / 17alpha-hydroxyprogesterone deacetylase: 113923407.
- Androstenedione <=> 11beta-Hydroxyandrost-4-ene-3,17-dione. 2 Reduced adrenal ferredoxin + Androstenedione + Oxygen + 2 H+ <=> 11beta-Hydroxyandrost-4-ene-3,17-dione + 2 Oxidized adrenal ferredoxin + H2O (R02725, EC 1.14.15.4). Catalysed by steroid 11beta-monooxygenase: 113911085, 118356903.
- 11beta-Hydroxyandrost-4-ene-3,17-dione <=> Adrenosterone. 11beta-Hydroxyandrost-4-ene-3,17-dione + NADP+ <=> Adrenosterone + NADPH + H+ (R04758, EC 1.1.1.146). Catalysed by corticosteroid 11-beta-dehydrogenase isozyme 1: HSD11B1L, HSD11B1.
- Androstenedione <=> 5alpha-Androstane-3,17-dione. 5alpha-Androstane-3,17-dione + NADP+ <=> Androstenedione + NADPH + H+ (R10242, EC 1.3.1.22). Catalysed by 3-oxo-5-alpha-steroid 4-dehydrogenase 1: SRD5A1; 3-oxo-5-alpha-steroid 4-dehydrogenase 2: SRD5A2; 3-oxo-5-alpha-steroid 4-dehydrogenase 3 / polyprenol reductase: SRD5A3.
- 5alpha-Androstane-3,17-dione <=> Dihydrotestosterone. 5alpha-Androstane-3,17-dione + NADPH + H+ <=> Dihydrotestosterone + NADP+ (R13220, EC 1.1.1.51, 1.1.1.64). Catalysed by aldo-keto reductase family 1 member C3: 113921662; testosterone 17beta-dehydrogenase (NADP+): HSD17B3.
- 5alpha-Androstane-3,17-dione <=> Dihydrotestosterone. 5alpha-Androstane-3,17-dione + NADH + H+ <=> Dihydrotestosterone + NAD+ (R13221, EC 1.1.1.51). Catalysed by aldo-keto reductase family 1 member C3: 113921662.
- Androsterone <=> 5alpha-Androstane-3,17-dione. Androsterone + NAD+ <=> 5alpha-Androstane-3,17-dione + NADH + H+ (R02476, EC 1.1.1.239, 1.1.1.-). Catalysed by 17beta-estradiol 17-dehydrogenase / all-trans-retinol dehydrogenase (NAD+) / 3alpha(17beta)-hydroxysteroid dehydrogenase (NAD+): HSD17B6; 11-cis-retinol dehydrogenase / 3alpha-hydroxysteroid dehydrogenase: RDH5; retinol dehydrogenase / 3alpha-hydroxysteroid dehydrogenase: DHRS9.
- Androsterone <=> Androsterone glucuronide. Androsterone + UDP-glucuronate <=> Androsterone glucuronide + UDP (R02478, EC 2.4.1.17). Catalysed by glucuronosyltransferase: 113919635, 113920854, UGT2B4, 113925968.
- Progesterone <=> 5beta-Pregnane-3,20-dione. 5beta-Pregnane-3,20-dione + Acceptor <=> Progesterone + Reduced acceptor (R02215, EC 1.3.99.6). Catalysed by 3-oxo-5-beta-steroid 4-dehydrogenase: AKR1D1.
- Progesterone <=> 11beta-Hydroxyprogesterone. Progesterone + 2 Reduced ferredoxin + Oxygen + 2 H+ <=> 11beta-Hydroxyprogesterone + 2 Oxidized ferredoxin + H2O (R02218, EC 1.14.15.4). Catalysed by steroid 11beta-monooxygenase: 113911085, 118356903.
- 11beta-Hydroxyprogesterone <=> Corticosterone. 11beta-Hydroxyprogesterone + [Reduced NADPH---hemoprotein reductase] + Oxygen <=> Corticosterone + [Oxidized NADPH---hemoprotein reductase] + H2O (R03849, EC 1.14.14.16). Catalysed by steroid 21-monooxygenase: 113926301.
- Progesterone <=> 5beta-Pregnane-3,20-dione. Progesterone + NADPH + H+ <=> 5beta-Pregnane-3,20-dione + NADP+ (R02219, EC 1.3.1.3). Catalysed by 3-oxo-5-beta-steroid 4-dehydrogenase: AKR1D1.
- Dehydroepiandrosterone <=> Dehydroepiandrosterone sulfate. Dehydroepiandrosterone sulfate + H2O <=> Dehydroepiandrosterone + Sulfate (R03404, EC 3.1.6.2). Catalysed by steryl-sulfatase: STS.
- Dehydroepiandrosterone <=> Dehydroepiandrosterone sulfate. 3'-Phosphoadenylyl sulfate + Dehydroepiandrosterone <=> Adenosine 3',5'-bisphosphate + Dehydroepiandrosterone sulfate (R03405, EC 2.8.2.2). Catalysed by alcohol sulfotransferase: SULT2B1.
- Estrone <=> Estradiol-17beta. Estradiol-17beta + NAD+ <=> Estrone + NADH + H+ (R02352, EC 1.1.1.51, 1.1.1.62). Catalysed by 17beta-estradiol 17-dehydrogenase: HSD17B1 (113939894); aldo-keto reductase family 1 member C3: 113921662; 17beta-estradiol 17-dehydrogenase / very-long-chain 3-oxoacyl-CoA reductase: HSD17B12 (113913485), 113920142; 17beta-estradiol 17-dehydrogenase / 3alpha(17beta)-hydroxysteroid dehydrogenase (NAD+): HSD17B2; 17beta-estradiol 17-dehydrogenase / all-trans-retinol dehydrogenase (NAD+) / 3alpha(17beta)-hydroxysteroid dehydrogenase (NAD+): HSD17B6; 17beta-estradiol 17-dehydrogenase / 3alpha(17beta)-hydroxysteroid dehydrogenase (NAD+) / 3-oxoacyl-[acyl-carrier protein] reductase alpha subunit: HSD17B8; 17beta-estradiol 17-dehydrogenase / 3beta-hydroxysteroid 3-dehydrogenase: HSD17B7.
- Estradiol-17beta <=> 19-Oxotestosterone. 19-Oxotestosterone + Oxygen + [Reduced NADPH---hemoprotein reductase] <=> Estradiol-17beta + Formate + [Oxidized NADPH---hemoprotein reductase] + H2O (R03087, EC 1.14.14.14). Catalysed by aromatase: 113910201.
- 19-Oxotestosterone <=> 19-Hydroxytestosterone. 19-Hydroxytestosterone + [Reduced NADPH---hemoprotein reductase] + Oxygen <=> 19-Oxotestosterone + [Oxidized NADPH---hemoprotein reductase] + 2 H2O (R04761, EC 1.14.14.14). Catalysed by aromatase: 113910201.
- 19-Hydroxytestosterone <=> Testosterone. Testosterone + [Reduced NADPH---hemoprotein reductase] + Oxygen <=> 19-Hydroxytestosterone + [Oxidized NADPH---hemoprotein reductase] + H2O (R02501, EC 1.14.14.14). Catalysed by aromatase: 113910201.
- Testosterone <=> Androstenediol. Testosterone + H+ + NADH <=> Androstenediol + NAD+ (R02499, EC 1.1.1.145, 5.3.3.1). Catalysed by 3beta-hydroxy-Delta5-steroid dehydrogenase / steroid Delta-isomerase: HSD3B2.
- Androstenediol <=> Dehydroepiandrosterone. Androstenediol + NAD+ <=> Dehydroepiandrosterone + NADH + H+ (R03406, EC 1.1.1.51). Catalysed by aldo-keto reductase family 1 member C3: 113921662.
- Androstenediol <=> Dehydroepiandrosterone. Androstenediol + NADP+ <=> Dehydroepiandrosterone + NADPH + H+ (R03407, EC 1.1.1.51). Catalysed by aldo-keto reductase family 1 member C3: 113921662.
- Estradiol-17beta <=> Estriol. Estradiol-17beta + H+ + Oxygen + NADPH <=> Estriol + NADP+ + H2O (R03089, EC 1.14.14.1). Catalysed by cytochrome P450 family 1 subfamily A1: 113910089.
- Estriol <=> 16alpha-Hydroxyestrone. Estriol + NAD+ <=> 16alpha-Hydroxyestrone + NADH + H+ (R04681, EC 1.1.1.62). Catalysed by 17beta-estradiol 17-dehydrogenase: HSD17B1; 17beta-estradiol 17-dehydrogenase / very-long-chain 3-oxoacyl-CoA reductase: HSD17B12, 113920142; 17beta-estradiol 17-dehydrogenase / 3alpha(17beta)-hydroxysteroid dehydrogenase (NAD+): HSD17B2; 17beta-estradiol 17-dehydrogenase / all-trans-retinol dehydrogenase (NAD+) / 3alpha(17beta)-hydroxysteroid dehydrogenase (NAD+): HSD17B6; 17beta-estradiol 17-dehydrogenase / 3alpha(17beta)-hydroxysteroid dehydrogenase (NAD+) / 3-oxoacyl-[acyl-carrier protein] reductase alpha subunit: HSD17B8; 17beta-estradiol 17-dehydrogenase / 3beta-hydroxysteroid 3-dehydrogenase: HSD17B7.
- Estriol <=> 16alpha-Hydroxyestrone. Estriol + NADP+ <=> 16alpha-Hydroxyestrone + NADPH + H+ (R04682, EC 1.1.1.62). Catalysed by 17beta-estradiol 17-dehydrogenase: HSD17B1; 17beta-estradiol 17-dehydrogenase / very-long-chain 3-oxoacyl-CoA reductase: HSD17B12, 113920142; 17beta-estradiol 17-dehydrogenase / 3alpha(17beta)-hydroxysteroid dehydrogenase (NAD+): HSD17B2; 17beta-estradiol 17-dehydrogenase / all-trans-retinol dehydrogenase (NAD+) / 3alpha(17beta)-hydroxysteroid dehydrogenase (NAD+): HSD17B6; 17beta-estradiol 17-dehydrogenase / 3alpha(17beta)-hydroxysteroid dehydrogenase (NAD+) / 3-oxoacyl-[acyl-carrier protein] reductase alpha subunit: HSD17B8; 17beta-estradiol 17-dehydrogenase / 3beta-hydroxysteroid 3-dehydrogenase: HSD17B7.
- Estrone <=> Estradiol-17beta. Estradiol-17beta + NADP+ <=> Estrone + NADPH + H+ (R02353, EC 1.1.1.51, 1.1.1.62). Catalysed by 17beta-estradiol 17-dehydrogenase: HSD17B1; aldo-keto reductase family 1 member C3: 113921662; 17beta-estradiol 17-dehydrogenase / very-long-chain 3-oxoacyl-CoA reductase: HSD17B12, 113920142; 17beta-estradiol 17-dehydrogenase / 3alpha(17beta)-hydroxysteroid dehydrogenase (NAD+): HSD17B2; 17beta-estradiol 17-dehydrogenase / all-trans-retinol dehydrogenase (NAD+) / 3alpha(17beta)-hydroxysteroid dehydrogenase (NAD+): HSD17B6; 17beta-estradiol 17-dehydrogenase / 3alpha(17beta)-hydroxysteroid dehydrogenase (NAD+) / 3-oxoacyl-[acyl-carrier protein] reductase alpha subunit: HSD17B8; 17beta-estradiol 17-dehydrogenase / 3beta-hydroxysteroid 3-dehydrogenase: HSD17B7.
- Estrone <=> 16alpha-Hydroxyestrone. Estrone + H+ + Oxygen + NADPH <=> 16alpha-Hydroxyestrone + NADP+ + H2O (R02356, EC 1.14.14.1). Catalysed by cytochrome P450 family 3 subfamily A: 113932025, 113932071, 118355995, 118355996.
- Thymidine <=> dTMP. ATP + Thymidine <=> ADP + dTMP (R01567, EC 2.7.1.21). Catalysed by thymidine kinase: TK2 (113936487), TK1 (113938956).
- dTMP <=> dTDP. dTDP + H2O <=> dTMP + Orthophosphate (R02092, EC 3.6.1.5). Catalysed by apyrase: ENTPD3, ENTPD1, ENTPD8.
- dTDP <=> dTTP. dTTP + H2O <=> dTDP + Orthophosphate (R02095, EC 3.6.1.5). Catalysed by apyrase: ENTPD3, ENTPD1, ENTPD8.
- dTTP <=> dTMP. dTTP + H2O <=> dTMP + Diphosphate (R11323, EC 3.6.1.9, 3.6.1.-). Catalysed by ectonucleotide pyrophosphatase/phosphodiesterase family member 1/3: ENPP3, ENPP1; putative bifunctional nucleoside triphosphate pyrophosphatase / methyltransferase: ASMTL.
- Thymidine <=> dTMP. dTMP + H2O <=> Thymidine + Orthophosphate (R01569, EC 3.1.3.5, 3.1.3.89). Catalysed by 5'-nucleotidase: NT5C1A, 113920054, NT5C2, NT5C1B, NT5DC4, NT5C, NT5M; 5'-deoxynucleotidase: HDDC2; 5'-nucleotidase: NT5E.
- iGb3-Cer + UDP-N-acetyl-D-galactosamine <=> iGb4-Cer. UDP-N-acetyl-D-galactosamine + iGb3-Cer <=> UDP + iGb4-Cer (R11321, EC 2.4.1.79). Catalysed by galactosylgalactosylglucosylceramide beta-D-acetylgalactosaminyltransferase: B3GALNT1.
- iGb4-Cer + UDP-N-acetyl-D-galactosamine <=> (Gal)2 (GalNAc)2 (Glc)1 (Cer)1. UDP-N-acetyl-D-galactosamine + iGb4-Cer <=> UDP + G02977 (R11322, EC 2.4.1.88). Catalysed by globoside alpha-N-acetylgalactosaminyltransferase: GBGT1 (113935141).
- Thomsen-Friedenreich antigen <=> Sialyl T antigen. CMP-N-acetylneuraminate + Thomsen-Friedenreich antigen <=> CMP + Sialyl T antigen (R05913, EC 2.4.3.4). Catalysed by beta-galactoside alpha-2,3-sialyltransferase (sialyltransferase 4A): ST3GAL1 (113931017); beta-galactoside alpha-2,3-sialyltransferase (sialyltransferase 4B): ST3GAL2 (113936644).
- Sialyl T antigen <=> (Gal)1 (GalNAc)1 (Neu5Ac)2 (Ser/Thr)1. CMP-N-acetylneuraminate + Sialyl T antigen <=> CMP + G00027 (R05914, EC 2.4.3.3, 2.4.3.7). Catalysed by N-acetylgalactosaminide alpha-2,6-sialyltransferase (sialyltransferase 7C): ST6GALNAC3 (113910417); N-acetylgalactosaminide alpha-2,6-sialyltransferase (sialyltransferase 7D): ST6GALNAC4 (113935149); alpha-N-acetylgalactosaminide alpha-2,6-sialyltransferase (sialyltransferase 7A): ST6GALNAC1 (113939753); alpha-N-acetylgalactosaminide alpha-2,6-sialyltransferase (sialyltransferase 7B): ST6GALNAC2 (113939380).
- (GalNAc)1 (GlcNAc)1 (Ser/Thr)1 <=> (Gal)1 (GalNAc)1 (GlcNAc)1 (Ser/Thr)1. UDP-D-galactose + G00031 <=> UDP + G00032 (R07628, EC 2.4.1.-). Catalysed by beta-1,4-galactosyltransferase 5: B4GALT5.
- Biotin <=> Biotinyl-5'-AMP. ATP + Biotin <=> Diphosphate + Biotinyl-5'-AMP (R01074, EC 6.3.4.10, 6.3.4.11, 6.3.4.15, 6.3.4.9). Catalysed by biotin---protein ligase: HLCS (113917206).
- Biotinyl-5'-AMP <=> Holo-[carboxylase]. Biotinyl-5'-AMP + Apo-[carboxylase] <=> AMP + Holo-[carboxylase] (R05145, EC 6.3.4.10, 6.3.4.11, 6.3.4.15, 6.3.4.9). Catalysed by biotin---protein ligase: HLCS.

This pathway is Metabolic pathways - Zalophus californianus (California sea lion).
KEGG pathway zca01100
